374_genome (pavan-kumar-s/community_modelling): beta-(1,4)-mannan degradation
Organism: an organism or community that the file does not name
3 reactions and 2 genes.

1. D-mannose-6-phosphate aldose-ketose-isomerase, EC 5.3.1.8
   D-mannose-6-phosphate <-> D-fructose-6-phosphate  (cytosol)
   Genes: NODE_1_80489_79572

2. D-Mannose 6-phosphate 1,6-phosphomutase, EC 5.4.2.8, 2.7.5.7
   D-mannose-6-phosphate <-> D-Mannose1-phosphate  (cytosol)
   Genes: NODE_4_154907_153360

3. D-mannose-6-phosphate aldose-ketose-isomerase, EC 5.3.1.8
   D-mannose-6-phosphate <-> 6-O-phosphonato-beta-D-fructofuranose  (cytosol)
   Genes: NODE_1_80489_79572